iANEO_SB607 (Midnighter/FROG): One carbon pool by folate
Organism: an organism or community that the file does not name
8 reactions and 7 genes.
The model file names no subsystems; reactions are grouped by the subsystem or pathway that their identifiers have in BiGG, VMH, KEGG or MetaCyc, so a group may be only a fragment of its pathway.

1. 5-methyltetrahydrofolate:NAD+ oxidoreductase, EC 1.5.1.20
   NAD + 5-Methyltetrahydrofolate <-> NADH + H+ + 5-10-Methylenetetrahydrofolate  (cytosol)
   Genes: CLNEO_20820

2. 5,10-methylenetetrahydrofolate:NADP+ oxidoreductase, EC 1.5.1.5
   NADP + 5-10-Methylenetetrahydrofolate <-> NADPH + 5-10-Methenyltetrahydrofolate  (cytosol)
   Genes: CLNEO_20820

3. 5,10-Methenyltetrahydrofolate 5-hydrolase(decyclizing), EC 3.5.4.9
   H2O + 5-10-Methenyltetrahydrofolate <-> H+ + 10-Formyltetrahydrofolate  (cytosol)
   Genes: CLNEO_20820

4. 5,6,7,8-Tetrahydrofolate:NADP+ oxidoreductase, EC 1.5.1.3
   NADP + Tetrahydrofolate <-> NADPH + H+ + Dihydrofolate  (cytosol)
   Genes: CLNEO_00680

5. Dihydrofolate:NADP+ oxidoreductase, EC 1.5.1.3
   NADP + Dihydrofolate <-> NADPH + H+ + Folate  (cytosol)
   Genes: CLNEO_00680

6. Formate:tetrahydrofolate ligase (ADP-forming), EC 6.3.4.3
   ATP + Formate + Tetrahydrofolate -> ADP + Phosphate + 10-Formyltetrahydrofolate  (cytosol)
   Genes: CLNEO_20820 and CLNEO_20830

7. 5-Formyltetrahydrofolate cyclo-ligase (ADP-forming), EC 6.3.3.2
   ATP + 5-Formyltetrahydrofolate -> ADP + Phosphate + 5-10-Methenyltetrahydrofolate  (cytosol)
   Genes: CLNEO_19800

8. rxn03005, EC 2.1.2.2
   2 H+ + Tetrahydrofolate + N-Formyl-GAR -> H2O + 5-10-Methenyltetrahydrofolate + GAR  (cytosol)
   Genes: CLNEO_22860 or CLNEO_22830 or CLNEO_22900 Closed in the default model.